One subsystem of filtered-Reactions.tbl (DriesClose/Validation-PaRMMoSaHN), a genome-scale metabolic model of an organism or community that the file does not name: 4 reactions and 2 genes.

- H2O + phosphoserine -> Phosphate + L-Serine in the cytosol. O-phospho-L-serine phosphohydrolase (EC 3.1.3.3), encoded by MAHDIM_03525. KEGG R00582; MetaNetX MNXR103260.
- H2O + D-O-Phosphoserine -> Phosphate + D-Serine in the cytosol. D-O-Phosphoserine phosphohydrolase (EC 3.1.3.3), encoded by MAHDIM_03525. KEGG R02853; MetaNetX MNXR103265.
- 2-Oxoglutarate + phosphoserine <-> L-Glutamate + 3-Phosphonooxypyruvate in the cytosol. 3-Phosphoserine:2-oxoglutarate aminotransferase (EC 2.6.1.52), encoded by MAHDIM_03515. KEGG R04173; MetaNetX MNXR103225.
- 2-Oxoglutarate + 4-(Phosphonooxy)-threonine <-> L-Glutamate + 2-Oxo-3-hydroxy-4-phosphobutanoate in the cytosol. O-Phospho-4-hydroxy-L-threonine:2-oxoglutarate aminotransferase (EC 2.6.1.52), encoded by MAHDIM_03515. KEGG R05085; MetaNetX MNXR102169.

Genes: MAHDIM_03525, MAHDIM_03515

Subsystem: L-serine biosynthesis I